Chloroalkane and chloroalkene degradation in Escherichia coli O111:H- (strain 11128 / EHEC)
Subsystem of Path2Models BMID000000141459, a genome-scale metabolic model of Escherichia coli O111:H- (strain 11128 / EHEC). It holds 4 reactions and 6 genes.
The model assigns no subsystems; reactions are grouped by the KEGG pathway of their KEGG reaction, so a group may be only a fragment of its pathway. Arrows are two-way because the pipeline did not curate directions.

- H(+) + NADH(2-) + trans-3-Chloroallyl aldehyde <-> 3-chloroprop-2-en-1-ol + NAD(+) in the intracellular. trans-3-Chloro-2-propene-1-ol:NAD+ oxidoreductase (EC 1.1.1.1), encoded by ECO111_0392 or ECO111_1568 or ECO111_1868 or ECO111_4409.
- H(+) + NADH(2-) + cis-3-Chloroallyl aldehyde <-> cis-3-chloroprop-2-en-1-ol + NAD(+) in the intracellular. cis-3-chloro-2-propene-1-ol:NAD+ oxidoreductase (EC 1.1.1.1), encoded by ECO111_0392 or ECO111_1568 or ECO111_1868 or ECO111_4409.
- 4 H(+) + 3 Cl(-) + glyoxylate + NAD(+) <-> H(+) + NADH(2-) + trichloroethene + H2O + dioxygen in the intracellular. toluene dioxygenase (EC 1.14.12.11), encoded by ECO111_3264 or ECO111_3266.
- 5 H(+) + 2 formate + 3 Cl(-) + NAD(+) <-> H(+) + NADH(2-) + trichloroethene + 2 H2O + dioxygen in the intracellular. toluene dioxygenase (EC 1.14.12.11), encoded by ECO111_3264 or ECO111_3266.

Genes: ECO111_0392, ECO111_1568, ECO111_1868, ECO111_4409, ECO111_3264, ECO111_3266